erythritol biosynthesis I in an organism or community that the file does not name
Subsystem of agita_genomic (mishakula-group/Dechloromonas_agitata_GSM), a genome-scale metabolic model of an organism or community that the file does not name. It holds 4 reactions and 1 gene.

reaction | equation | compartment | EC | gene rule | PMID
Ethanol:NADP+ oxidoreductase | NADP-c0 + Ethanol-c0 → H+-c0 + NADPH-c0 + Acetaldehyde-c0 | cytosol | 1.1.1.2 | NZ_KI912532_1_2258826_2259962 | - Closed in the default model.
Glycerol:NADP+ oxidoreductase | NADP-c0 + Glycerol-c0 ⇌ H+-c0 + NADPH-c0 + D-Glyceraldehyde-c0 | cytosol | 1.1.1.2 | NZ_KI912532_1_2258826_2259962 | -
indole-3-ethanol:NADP+ oxidoreductase | NADP-c0 + Tryptophol-c0 ⇌ H+-c0 + NADPH-c0 + Indoleacetaldehyde-c0 | cytosol | 1.1.1.2 | NZ_KI912532_1_2258826_2259962 | -
6-Hydroxyhexanoate:NADP+ oxidoreductase | NADP-c0 + 6-Hydroxyhexanoate ⇌ H+-c0 + NADPH-c0 + 6-Oxohexanoate | cytosol | 1.1.1.2 | NZ_KI912532_1_2258826_2259962 | -